unknown_taxon_SEED_model (opencobra/COBRA.papers): Nitrogen metabolism
Organism: Achromobacter insuavis
6 reactions and 7 genes.
The model file names no subsystems; reactions are grouped by the subsystem or pathway that their identifiers have in BiGG, VMH, KEGG or MetaCyc, so a group may be only a fragment of its pathway.

1. nitric oxide oxidized azurin oxidoreductase, EC 1.7.2.1
   H2O + NO + Oxidized azurin <-> 2 H+ + Nitrite + Reduced azurin  (cytosol_0)
   Genes: Achromobacter_insuavis_AXX_A__.RAST.CDS.4228

2. ammonium-hydroxide:NADP+ oxidoreductase, EC 1.6.6.-, 1.7.1.15, 1.7.1.4
   3 NADH + 5 H+ + Nitrite -> 2 H2O + 3 NAD + NH3  (cytosol_0)
   Genes: Achromobacter_insuavis_AXX_A__.RAST.CDS.1068 and Achromobacter_insuavis_AXX_A__.RAST.CDS.1069 and Achromobacter_insuavis_AXX_A__.RAST.CDS.1071

3. Nitrite reductase NADPH, EC 1.7.1.4
   3 NADPH + 5 H+ + Nitrite -> 2 H2O + 3 NADP + NH3  (cytosol_0)
   Genes: Achromobacter_insuavis_AXX_A__.RAST.CDS.1069 or Achromobacter_insuavis_AXX_A__.RAST.CDS.1068

4. carbonate hydro lyase carbon dioxide forming, EC 4.2.1.1
   H+ + H2CO3 <-> H2O + CO2  (cytosol_0)
   Genes: Achromobacter_insuavis_AXX_A__.RAST.CDS.5327 or Achromobacter_insuavis_AXX_A__.RAST.CDS.1608

5. Cyanate C-N-lyase, EC 4.2.1.104
   H+ + H2CO3 + Cyanate <-> CO2 + Carbamate  (cytosol_0)
   Genes: Achromobacter_insuavis_AXX_A__.RAST.CDS.32

6. carbamate hydro-lyase, EC 3.5.1.110, 4.2.1.104
   2 H+ + Carbamate <-> CO2 + NH3  (cytosol_0)
   Genes: Achromobacter_insuavis_AXX_A__.RAST.CDS.32

Genes: Achromobacter_insuavis_AXX_A__.RAST.CDS.1068, Achromobacter_insuavis_AXX_A__.RAST.CDS.1069, Achromobacter_insuavis_AXX_A__.RAST.CDS.1071, Achromobacter_insuavis_AXX_A__.RAST.CDS.32, Achromobacter_insuavis_AXX_A__.RAST.CDS.4228, Achromobacter_insuavis_AXX_A__.RAST.CDS.5327, Achromobacter_insuavis_AXX_A__.RAST.CDS.1608